One subsystem of Lahtvee2016 - Automatically generated model for S. cerevisiae - temp38_1 (BioModels MODEL1511100028), a genome-scale metabolic model of Saccharomyces cerevisiae: 4 reactions.

1. O-acetylserine sulfhydrylase, EC 2.5.1.47
   O-acetyl-L-homoserine + H2S → acetate + homocysteine  (cytosol)

2. Methionine synthase, EC 2.1.1.13
   5-methyltetrahydrofolate + homocysteine → tetrahydrofolate + L-methionine  (cytosol)

3. S-adenosylmethionine synthetase 1, EC 2.5.1.6
   ATP + L-methionine + H2O → S-adenosyl-L-methionine + phosphate + diphosphate  (cytosol)

4. Adenosylhomocysteinase, EC 3.3.1.1
   S-adenosyl-L-homocysteine + H2O → adenosine + homocysteine  (cytosol)

Subsystem: Methionine metabolism